One subsystem of GCA_036503815.1 (dienerlab/2026_strain_course), a genome-scale metabolic model of an organism or community that the file does not name: 51 reactions and 7 genes.

reaction | equation | compartment | EC | gene rule | PMID
sn-Glycerol-3-phosphate:NAD+ 2-oxidoreductase | H+ + NADH + Glycerone-phosphate → NAD + Glycerol-3-phosphate | cytosol | 1.1.1.94 | AP027764_1_112 | -
Acyl-CoA:sn-glycerol-3-phosphate 2-O-acyltransferase | Glycerol-3-phosphate + Acyl-CoA → CoA + 2-Acyl-sn-glycerol 3-phosphate | cytosol | 2.3.1.15 | AP027764_1_4224 or AP027764_1_704 | -
Acyl-CoA:2-acyl-sn-glycerol-3-phosphate O-acyltransferase | Acyl-CoA + 2-Acyl-sn-glycerol 3-phosphate → H+ + CoA + 1,2-diacyl-sn-glycerol 3-phosphate | cytosol | 2.3.1.51 | AP027764_1_4402 or AP027764_1_738 | -
CTP:phosphatidate cytidyltransferase | CTP + 1,2-diacyl-sn-glycerol 3-phosphate ⇌ PPi + H+ + CDP-diacylglycerol | cytosol | 2.7.7.41 | AP027764_1_2485 or AP027764_1_3641 | -
glycerol-3-phosphate acyltransferase (C12:0) | Glycerol-3-phosphate + Dodecanoyl-ACP → ACP + 1-dodecanoyl-sn-glycerol 3-phosphate | cytosol | 2.3.1.15 | AP027764_1_4224 or AP027764_1_704 | -
1-tetradecanoyl-sn-glycerol 3-phosphate O-acyltransferase (n-C14:0) | H+ + Myristoyl-ACP + 1-tetradecanoyl-sn-glycerol 3-phosphate ⇌ ACP + 1,2-ditetradecanoyl-sn-glycerol 3-phosphate | cytosol | 2.3.1.51 | AP027764_1_4402 or AP027764_1_738 | -
glycerol-3-phosphate acyltransferase (C14:0) | Glycerol-3-phosphate + Myristoyl-ACP ⇌ ACP + 1-tetradecanoyl-sn-glycerol 3-phosphate | cytosol | 2.3.1.15 | AP027764_1_4224 or AP027764_1_704 | -
myristoyl-1-acylglycerol-3-phosphate O-acyltransferase | H+ + Myristoyl-CoA + 1-tetradecanoyl-sn-glycerol 3-phosphate → CoA + 1,2-ditetradecanoyl-sn-glycerol 3-phosphate | cytosol | 2.3.1.51 | AP027764_1_4402 or AP027764_1_738 | -
CDP-diacylglycerol synthetase (n-C14:0) | CTP + 1,2-ditetradecanoyl-sn-glycerol 3-phosphate → PPi + H+ + CDP-1,2-ditetradecanoylglycerol | cytosol | 2.7.7.41 | AP027764_1_2485 or AP027764_1_3641 | -
1-tetradecanoyl-sn-glycerol 3-phosphate O-acyltransferase (n-C12:0) | H+ + Dodecanoyl-ACP + 1-dodecanoyl-sn-glycerol 3-phosphate → ACP + 1,2-didodecanoyl-sn-glycerol 3-phosphate | cytosol | 2.3.1.51 | AP027764_1_4402 or AP027764_1_738 | -
CDP-diacylglycerol synthetase (n-C12:0) | CTP + 1,2-didodecanoyl-sn-glycerol 3-phosphate → PPi + H+ + CDP-1,2-didodecanoylglycerol | cytosol | 2.7.7.41 | AP027764_1_2485 or AP027764_1_3641 | -
glycerol-3-phosphate acyltransferase (C14:1) | H+ + Glycerol-3-phosphate + Tetradecenoyl-ACP → ACP + 1-tetradec-7-enoyl-sn-glycerol 3-phosphate | cytosol | 2.3.1.15 | AP027764_1_4224 or AP027764_1_704 | -
1-tetradec-7-enoyl-sn-glycerol 3-phosphate O-acyltransferase (n-C14:1) | Tetradecenoyl-ACP + 1-tetradec-7-enoyl-sn-glycerol 3-phosphate → ACP + 1,2-ditetradec-7-enoyl-sn-glycerol 3-phosphate | cytosol | 2.3.1.51 | AP027764_1_4402 or AP027764_1_738 | -
CDP-diacylglycerol synthetase (n-C14:1) | CTP + 1,2-ditetradec-7-enoyl-sn-glycerol 3-phosphate → PPi + H+ + CDP-1,2-ditetradec-7-enoylglycerol | cytosol | 2.7.7.41 | AP027764_1_2485 or AP027764_1_3641 | -
glycerol-3-phosphate acyltransferase (C16:0) | H+ + Glycerol-3-phosphate + Palmitoyl-ACP → ACP + 1-hexadecanoyl-sn-glycerol 3-phosphate | cytosol | 2.3.1.15 | AP027764_1_4224 or AP027764_1_704 | -
1-hexadecanoyl-sn-glycerol 3-phosphate O-acyltransferase (n-C16:0) | Palmitoyl-ACP + 1-hexadecanoyl-sn-glycerol 3-phosphate → ACP + 1,2-dihexadecanoyl-sn-glycerol 3-phosphate | cytosol | 2.3.1.51 | AP027764_1_4402 or AP027764_1_738 | -
CDP-diacylglycerol synthetase (n-C16:0) | CTP + 1,2-dihexadecanoyl-sn-glycerol 3-phosphate → PPi + H+ + CDP-1,2-dihexadecanoylglycerol | cytosol | 2.7.7.41 | AP027764_1_2485 or AP027764_1_3641 | -
glycerol-3-phosphate: acyl-coa acyltransferase (16:0) | CoA + 1-hexadecanoyl-sn-glycerol 3-phosphate → H+ + Glycerol-3-phosphate + Palmitoyl-CoA | cytosol | 2.3.1.15 | AP027764_1_4224 or AP027764_1_704 | -
glycerol-3-phosphate acyltransferase (C16:1) | H+ + Glycerol-3-phosphate + Hexadecenoyl-ACP → ACP + 1-hexadec-9-enoyl-sn-glycerol 3-phosphate | cytosol | 2.3.1.15 | AP027764_1_4224 or AP027764_1_704 | -
1-hexadec-7-enoyl-sn-glycerol 3-phosphate O-acyltransferase (n-C16:1) | Hexadecenoyl-ACP + 1-hexadec-9-enoyl-sn-glycerol 3-phosphate → ACP + 1,2-dihexadec-9-enoyl-sn-glycerol 3-phosphate | cytosol | 2.3.1.51 | AP027764_1_4402 or AP027764_1_738 | -
CDP-diacylglycerol synthetase (n-C16:1) | CTP + 1,2-dihexadec-9-enoyl-sn-glycerol 3-phosphate → PPi + H+ + CDP-1,2-dihexadec-9-enoylglycerol | cytosol | 2.7.7.41 | AP027764_1_2485 or AP027764_1_3641 | -
glycerol-3-phosphate acyltransferase (C18:0) | Glycerol-3-phosphate + Octadecanoyl-ACP → ACP + 1-octadecanoyl-sn-glycerol 3-phosphate | cytosol | 2.3.1.15 | AP027764_1_4224 or AP027764_1_704 | -
1-octadecanoyl-sn-glycerol 3-phosphate O-acyltransferase (n-C18:0) | H+ + Octadecanoyl-ACP + 1-octadecanoyl-sn-glycerol 3-phosphate → ACP + 1,2-dioctadecanoyl-sn-glycerol 3-phosphate | cytosol | 2.3.1.51 | AP027764_1_4402 or AP027764_1_738 | -
CDP-diacylglycerol synthetase (n-C18:0) | CTP + 1,2-dioctadecanoyl-sn-glycerol 3-phosphate → PPi + H+ + CDP-1,2-dioctadecanoylglycerol | cytosol | 2.7.7.41 | AP027764_1_2485 or AP027764_1_3641 | -
stearoyl-1-acylglycerol-3-phosphate O-acyltransferase | H+ + strcoa + 1-octadecanoyl-sn-glycerol 3-phosphate → CoA + 1,2-dioctadecanoyl-sn-glycerol 3-phosphate | cytosol | 2.3.1.51 | AP027764_1_4402 or AP027764_1_738 | -
glycerol-3-phosphate acyltransferase (C18:1) | H+ + Glycerol-3-phosphate + Octadecenoyl-ACP → ACP + 1-octadec-11-enoyl-sn-glycerol 3-phosphate | cytosol | 2.3.1.15 | AP027764_1_4224 or AP027764_1_704 | -
1-octadec-7-enoyl-sn-glycerol 3-phosphate O-acyltransferase (n-C18:1) | Octadecenoyl-ACP + 1-octadec-11-enoyl-sn-glycerol 3-phosphate → ACP + 1,2-dioctadec-11-enoyl-sn-glycerol 3-phosphate | cytosol | 2.3.1.51 | AP027764_1_4402 or AP027764_1_738 | -
CDP-diacylglycerol synthetase (n-C18:1) | CTP + 1,2-dioctadec-11-enoyl-sn-glycerol 3-phosphate → PPi + H+ + CDP-1,2-dioctadec-11-enoylglycerol | cytosol | 2.7.7.41 | AP027764_1_2485 or AP027764_1_3641 | -
myristoyl-glycerol-3-phosphate O-acyltransferase | Glycerol-3-phosphate + Myristoyl-CoA → CoA + 1-tetradecanoyl-sn-glycerol 3-phosphate | cytosol | 2.3.1.15 | AP027764_1_4224 or AP027764_1_704 | -
acyl-CoA:sn-glycerol-3-phosphate 1-O-acyltransferase | Glycerol-3-phosphate + strcoa → CoA + 1-octadecanoyl-sn-glycerol 3-phosphate | cytosol | 2.3.1.15 | AP027764_1_4224 or AP027764_1_704 | -
isoheptadecanoyl-glycerol-3-phosphate O-acyltransferase | Glycerol-3-phosphate + fa11coa → CoA + 1-isoheptadecanoyl-sn-glycerol 3-phosphate | cytosol | 2.3.1.15 | AP027764_1_4224 or AP027764_1_704 | -
isoheptadecanoyl-1-acylglycerol-3-phosphate O-acyltransferase | fa11coa + 1-isoheptadecanoyl-sn-glycerol 3-phosphate → H+ + CoA + 1,2-diisoheptadecanoyl-sn-glycerol 3-phosphate | cytosol | 2.3.1.51 | AP027764_1_4402 or AP027764_1_738 | -
isoheptadecanoyl-phosphatidate cytidylyltransferase | CTP + 1,2-diisoheptadecanoyl-sn-glycerol 3-phosphate ⇌ PPi + H+ + CDP-1,2-diisoheptadecanoylglycerol | cytosol | 2.7.7.41 | AP027764_1_2485 or AP027764_1_3641 | -
anteisoheptadecanoyl-glycerol-3-phosphate O-acyltransferase | Glycerol-3-phosphate + fa12coa → CoA + 1-anteisoheptadecanoyl-sn-glycerol 3-phosphate | cytosol | 2.3.1.15 | AP027764_1_4224 or AP027764_1_704 | -
anteisoheptadecanoyl-1-acylglycerol-3-phosphate O-acyltransferase | fa12coa + 1-anteisoheptadecanoyl-sn-glycerol 3-phosphate → H+ + CoA + 1,2-dianteisoheptadecanoyl-sn-glycerol 3-phosphate | cytosol | 2.3.1.51 | AP027764_1_4402 or AP027764_1_738 | -
anteisoheptadecanoyl-phosphatidate cytidylyltransferase | CTP + 1,2-dianteisoheptadecanoyl-sn-glycerol 3-phosphate ⇌ PPi + H+ + CDP-1,2-dianteisoheptadecanoylglycerol | cytosol | 2.7.7.41 | AP027764_1_2485 or AP027764_1_3641 | -
isotetradecanoyl-glycerol-3-phosphate O-acyltransferase | Glycerol-3-phosphate + fa1coa → CoA + 1-isotetradecanoyl-sn-glycerol 3-phosphate | cytosol | 2.3.1.15 | AP027764_1_4224 or AP027764_1_704 | -
isotetradecanoyl-1-acylglycerol-3-phosphate O-acyltransferase | fa1coa + 1-isotetradecanoyl-sn-glycerol 3-phosphate → H+ + CoA + 1,2-diisotetradecanoyl-sn-glycerol 3-phosphate | cytosol | 2.3.1.51 | AP027764_1_4402 or AP027764_1_738 | -
isotetradecanoyl-phosphatidate cytidylyltransferase | CTP + 1,2-diisotetradecanoyl-sn-glycerol 3-phosphate ⇌ PPi + H+ + CDP-1,2-diisotetradecanoylglycerol | cytosol | 2.7.7.41 | AP027764_1_2485 or AP027764_1_3641 | -
isopentadecanoyl-glycerol-3-phosphate O-acyltransferase | Glycerol-3-phosphate + fa3coa → CoA + 1-isopentadecanoyl-sn-glycerol 3-phosphate | cytosol | 2.3.1.15 | AP027764_1_4224 or AP027764_1_704 | -
isopentadecanoyl-1-acylglycerol-3-phosphate O-acyltransferase | fa3coa + 1-isopentadecanoyl-sn-glycerol 3-phosphate → H+ + CoA + 1,2-diisopentadecanoyl-sn-glycerol 3-phosphate | cytosol | 2.3.1.51 | AP027764_1_4402 or AP027764_1_738 | -
isopentadecanoyl-phosphatidate cytidylyltransferase | CTP + 1,2-diisopentadecanoyl-sn-glycerol 3-phosphate ⇌ PPi + H+ + CDP-1,2-diisopentadecanoylglycerol | cytosol | 2.7.7.41 | AP027764_1_2485 or AP027764_1_3641 | -
anteisopentadecanoyl-glycerol-3-phosphate O-acyltransferase | Glycerol-3-phosphate + fa4coa → CoA + 1-anteisopentadecanoyl-sn-glycerol 3-phosphate | cytosol | 2.3.1.15 | AP027764_1_4224 or AP027764_1_704 | -
anteisopentadecanoyl-1-acylglycerol-3-phosphate O-acyltransferase | fa4coa + 1-anteisopentadecanoyl-sn-glycerol 3-phosphate → H+ + CoA + 1,2-dianteisopentadecanoyl-sn-glycerol 3-phosphate | cytosol | 2.3.1.51 | AP027764_1_4402 or AP027764_1_738 | -
anteisopentadecanoyl-phosphatidate cytidylyltransferase | CTP + 1,2-dianteisopentadecanoyl-sn-glycerol 3-phosphate ⇌ PPi + H+ + CDP-1,2-dianteisopentadecanoylglycerol | cytosol | 2.7.7.41 | AP027764_1_2485 or AP027764_1_3641 | -
isohexadecanoyl-glycerol-3-phosphate O-acyltransferase | Glycerol-3-phosphate + fa6coa → CoA + 1-isohexadecanoyl-sn-glycerol 3-phosphate | cytosol | 2.3.1.15 | AP027764_1_4224 or AP027764_1_704 | -
isohexadecanoyl-1-acylglycerol-3-phosphate O-acyltransferase | fa6coa + 1-isohexadecanoyl-sn-glycerol 3-phosphate → H+ + CoA + 1,2-diisohexadecanoyl-sn-glycerol 3-phosphate | cytosol | 2.3.1.51 | AP027764_1_4402 or AP027764_1_738 | -
isohexadecanoyl-phosphatidate cytidylyltransferase | CTP + 1,2-diisohexadecanoyl-sn-glycerol 3-phosphate ⇌ PPi + H+ + CDP-1,2-diisohexadecanoylglycerol | cytosol | 2.7.7.41 | AP027764_1_2485 or AP027764_1_3641 | -
palmitoyl-1-acylglycerol-3-phosphate O-acyltransferase | Palmitoyl-CoA + 1-hexadecanoyl-sn-glycerol 3-phosphate → CoA + 1,2-dihexadecanoyl-sn-glycerol 3-phosphate | cytosol | 2.3.1.51 | AP027764_1_4402 or AP027764_1_738 | -
sn-Glycerol-3-phosphate:NADP+ 2-oxidoreductase | H+ + NADPH + Glycerone-phosphate → NADP + Glycerol-3-phosphate | cytosol | 1.1.1.94 | AP027764_1_112 | -
CDP-2-O-(3'-hydroxy)geranyl-3-O-geranyl-sn-glycerol synthase | CTP + 2-O-(3’-hydroxy)geranyl-3-O-geranyl-sn-glycerol → PPi + CDP-2-O-(3’-hydroxy)geranyl-3-O-geranyl-sn-glycerol | cytosol | 2.7.7.41 | AP027764_1_2485 or AP027764_1_3641 | -

Subsystem: CDP-diacylglycerol biosynthesis II